One subsystem of Andres (Talon-Jost/SynCom), a genome-scale metabolic model of an organism or community that the file does not name: 61 reactions and 15 genes.

- H+ + NADH + (2E)-Dodecenoyl-[acp] => NAD + Dodecanoyl-ACP in the cytosol. Dodecanoyl-[acyl-carrier protein]:malonyl-CoA C-acyltransferase(decarboxylating, oxoacyl- and enoyl-reducing) (EC 2.3.1.86), encoded by gnl_DSMZ_unitig_0_quiver_consensus_2598392_2596794 or gnl_DSMZ_unitig_0_quiver_consensus_2883828_2885018 or gnl_DSMZ_unitig_0_quiver_consensus_3470051_3471631 or gnl_DSMZ_unitig_0_quiver_consensus_4185976_4184468 or gnl_DSMZ_unitig_0_quiver_consensus_4565180_4563594 or gnl_DSMZ_unitig_0_quiver_consensus_5260070_5258406 or gnl_DSMZ_unitig_0_quiver_consensus_5873916_5872237 or gnl_DSMZ_unitig_0_quiver_consensus_835956_836534.
- H+ + Dodecanoyl-ACP + Malonyl-acyl-carrierprotein- => CO2 + 3-oxotetradecanoyl-acp + ACP in the cytosol. dodecanoyl-[acyl-carrier-protein]:malonyl-[acyl-carrier-protein] C-acyltransferase (decarboxylating) (EC 2.3.1.86), encoded by gnl_DSMZ_unitig_0_quiver_consensus_1908170_1906956 or gnl_DSMZ_unitig_0_quiver_consensus_1968596_1969837 or gnl_DSMZ_unitig_0_quiver_consensus_2598392_2596794 or gnl_DSMZ_unitig_0_quiver_consensus_3470051_3471631 or gnl_DSMZ_unitig_0_quiver_consensus_3985814_3987070 or gnl_DSMZ_unitig_0_quiver_consensus_4185976_4184468 or gnl_DSMZ_unitig_0_quiver_consensus_4565180_4563594 or gnl_DSMZ_unitig_0_quiver_consensus_5260070_5258406 or gnl_DSMZ_unitig_0_quiver_consensus_545906_544686 or gnl_DSMZ_unitig_0_quiver_consensus_5873916_5872237 or gnl_DSMZ_unitig_0_quiver_consensus_835956_836534.
- NADP + HMA <=> H+ + NADPH + 3-oxotetradecanoyl-acp in the cytosol. (3R)-3-Hydroxytetradecanoyl-[acyl-carrier-protein]:NADP+ oxidoreductase (EC 2.3.1.86), encoded by gnl_DSMZ_unitig_0_quiver_consensus_1967312_1968049 or gnl_DSMZ_unitig_0_quiver_consensus_2598392_2596794 or gnl_DSMZ_unitig_0_quiver_consensus_3470051_3471631 or gnl_DSMZ_unitig_0_quiver_consensus_4185976_4184468 or gnl_DSMZ_unitig_0_quiver_consensus_4565180_4563594 or gnl_DSMZ_unitig_0_quiver_consensus_5260070_5258406 or gnl_DSMZ_unitig_0_quiver_consensus_5873916_5872237 or gnl_DSMZ_unitig_0_quiver_consensus_835956_836534.
- (R)-3-Hydroxybutanoyl-[acyl-carrier protein] => H2O + But-2-enoyl-[acyl-carrier protein] in the cytosol. (3R)-3-Hydroxybutanoyl-[acyl-carrier-protein] hydro-lyase (EC 4.2.1.59, 4.2.1.58, 4.2.1.60, 4.2.1.61), encoded by gnl_DSMZ_unitig_0_quiver_consensus_1337740_1338132 or gnl_DSMZ_unitig_0_quiver_consensus_1908697_1908185.
- H+ + NADH + But-2-enoyl-[acyl-carrier protein] => NAD + Butyryl-ACP in the cytosol. Butyryl-[acyl-carrier protein]:malonyl-CoA C-acyltransferase(decarboxylating, oxoacyl- and enoyl-reducing) (EC 2.3.1.86), encoded by gnl_DSMZ_unitig_0_quiver_consensus_2598392_2596794 or gnl_DSMZ_unitig_0_quiver_consensus_2883828_2885018 or gnl_DSMZ_unitig_0_quiver_consensus_3470051_3471631 or gnl_DSMZ_unitig_0_quiver_consensus_4185976_4184468 or gnl_DSMZ_unitig_0_quiver_consensus_4565180_4563594 or gnl_DSMZ_unitig_0_quiver_consensus_5260070_5258406 or gnl_DSMZ_unitig_0_quiver_consensus_5873916_5872237 or gnl_DSMZ_unitig_0_quiver_consensus_835956_836534.
- H+ + Butyryl-ACP + Malonyl-acyl-carrierprotein- => CO2 + 3-Oxohexanoyl-[acp] + ACP in the cytosol. butyryl-[acyl-carrier protein]:malonyl-[acyl-carrier-protein] C-acyltransferase (decarboxylating) (EC 2.3.1.86), encoded by gnl_DSMZ_unitig_0_quiver_consensus_1908170_1906956 or gnl_DSMZ_unitig_0_quiver_consensus_1968596_1969837 or gnl_DSMZ_unitig_0_quiver_consensus_2598392_2596794 or gnl_DSMZ_unitig_0_quiver_consensus_3470051_3471631 or gnl_DSMZ_unitig_0_quiver_consensus_3985814_3987070 or gnl_DSMZ_unitig_0_quiver_consensus_4185976_4184468 or gnl_DSMZ_unitig_0_quiver_consensus_4565180_4563594 or gnl_DSMZ_unitig_0_quiver_consensus_5260070_5258406 or gnl_DSMZ_unitig_0_quiver_consensus_545906_544686 or gnl_DSMZ_unitig_0_quiver_consensus_5873916_5872237 or gnl_DSMZ_unitig_0_quiver_consensus_835956_836534.
- NADP + D-3-Hydroxyhexanoyl-[acp] <=> H+ + NADPH + 3-Oxohexanoyl-[acp] in the cytosol. (3R)-3-Hydroxyhexanoyl-[acyl-carrier-protein]:NADP+ oxidoreductase (EC 2.3.1.86), encoded by gnl_DSMZ_unitig_0_quiver_consensus_1967312_1968049 or gnl_DSMZ_unitig_0_quiver_consensus_2598392_2596794 or gnl_DSMZ_unitig_0_quiver_consensus_3470051_3471631 or gnl_DSMZ_unitig_0_quiver_consensus_4185976_4184468 or gnl_DSMZ_unitig_0_quiver_consensus_4565180_4563594 or gnl_DSMZ_unitig_0_quiver_consensus_5260070_5258406 or gnl_DSMZ_unitig_0_quiver_consensus_5873916_5872237 or gnl_DSMZ_unitig_0_quiver_consensus_835956_836534.
- (R)-3-Hydroxyacyl-[acyl-carrier protein] <=> H2O + But-2-enoyl-[acyl-carrier protein] in the cytosol. 3-hydroxyacyl-[acyl-carrier-protein] dehydratase (n-C4:0) (EC 4.2.1.59, 4.2.1.58, 4.2.1.60, 4.2.1.61), encoded by gnl_DSMZ_unitig_0_quiver_consensus_1337740_1338132 or gnl_DSMZ_unitig_0_quiver_consensus_1908697_1908185.
- D-3-Hydroxyhexanoyl-[acp] <=> H2O + (2E)-Hexenoyl-[acp] in the cytosol. (3R)-3-Hydroxybutanoyl-[acyl-carrier-protein] hydro-lyase (EC 2.3.1.86), encoded by gnl_DSMZ_unitig_0_quiver_consensus_1337740_1338132 or gnl_DSMZ_unitig_0_quiver_consensus_1908697_1908185 or gnl_DSMZ_unitig_0_quiver_consensus_2598392_2596794 or gnl_DSMZ_unitig_0_quiver_consensus_3470051_3471631 or gnl_DSMZ_unitig_0_quiver_consensus_4185976_4184468 or gnl_DSMZ_unitig_0_quiver_consensus_4565180_4563594 or gnl_DSMZ_unitig_0_quiver_consensus_5260070_5258406 or gnl_DSMZ_unitig_0_quiver_consensus_5873916_5872237 or gnl_DSMZ_unitig_0_quiver_consensus_835956_836534.
- H+ + NADH + (2E)-Hexenoyl-[acp] => NAD + Hexanoyl-ACP in the cytosol. Hexanoyl-[acyl-carrier protein]:malonyl-CoA C-acyltransferase(decarboxylating, oxoacyl- and enoyl-reducing) (EC 2.3.1.86), encoded by gnl_DSMZ_unitig_0_quiver_consensus_2598392_2596794 or gnl_DSMZ_unitig_0_quiver_consensus_2883828_2885018 or gnl_DSMZ_unitig_0_quiver_consensus_3470051_3471631 or gnl_DSMZ_unitig_0_quiver_consensus_4185976_4184468 or gnl_DSMZ_unitig_0_quiver_consensus_4565180_4563594 or gnl_DSMZ_unitig_0_quiver_consensus_5260070_5258406 or gnl_DSMZ_unitig_0_quiver_consensus_5873916_5872237 or gnl_DSMZ_unitig_0_quiver_consensus_835956_836534.
- H+ + Hexanoyl-ACP + Malonyl-acyl-carrierprotein- => CO2 + 3-oxooctanoyl-acp + ACP in the cytosol. hexanoyl-[acyl-carrier protein]:malonyl-[acyl-carrier-protein] C-acyltransferase (decarboxylating) (EC 2.3.1.86), encoded by gnl_DSMZ_unitig_0_quiver_consensus_1908170_1906956 or gnl_DSMZ_unitig_0_quiver_consensus_1968596_1969837 or gnl_DSMZ_unitig_0_quiver_consensus_2598392_2596794 or gnl_DSMZ_unitig_0_quiver_consensus_3470051_3471631 or gnl_DSMZ_unitig_0_quiver_consensus_3985814_3987070 or gnl_DSMZ_unitig_0_quiver_consensus_4185976_4184468 or gnl_DSMZ_unitig_0_quiver_consensus_4565180_4563594 or gnl_DSMZ_unitig_0_quiver_consensus_5260070_5258406 or gnl_DSMZ_unitig_0_quiver_consensus_545906_544686 or gnl_DSMZ_unitig_0_quiver_consensus_5873916_5872237 or gnl_DSMZ_unitig_0_quiver_consensus_835956_836534.
- NADP + (R)-3-Hydroxyoctanoyl-[acyl-carrier protein] <=> H+ + NADPH + 3-oxooctanoyl-acp in the cytosol. (3R)-3-Hydroxyoctanoyl-[acyl-carrier-protein]:NADP+ oxidoreductase (EC 2.3.1.86), encoded by gnl_DSMZ_unitig_0_quiver_consensus_1967312_1968049 or gnl_DSMZ_unitig_0_quiver_consensus_2598392_2596794 or gnl_DSMZ_unitig_0_quiver_consensus_3470051_3471631 or gnl_DSMZ_unitig_0_quiver_consensus_4185976_4184468 or gnl_DSMZ_unitig_0_quiver_consensus_4565180_4563594 or gnl_DSMZ_unitig_0_quiver_consensus_5260070_5258406 or gnl_DSMZ_unitig_0_quiver_consensus_5873916_5872237 or gnl_DSMZ_unitig_0_quiver_consensus_835956_836534.
- H+ + NADPH + (2E)-Hexenoyl-[acp] => NADP + Hexanoyl-ACP in the cytosol. Hexanoyl-[acyl-carrier protein]:oxoacyl- and enoyl-reducing and thioester-hydrolysing) (EC 2.3.1.86, 2.3.1.85), encoded by gnl_DSMZ_unitig_0_quiver_consensus_2598392_2596794 or gnl_DSMZ_unitig_0_quiver_consensus_3470051_3471631 or gnl_DSMZ_unitig_0_quiver_consensus_4185976_4184468 or gnl_DSMZ_unitig_0_quiver_consensus_4565180_4563594 or gnl_DSMZ_unitig_0_quiver_consensus_5260070_5258406 or gnl_DSMZ_unitig_0_quiver_consensus_5873916_5872237 or gnl_DSMZ_unitig_0_quiver_consensus_835956_836534.
- R-3-hydroxypalmitoyl-acyl-carrierprotein- <=> H2O + (2E)-Hexadecenoyl-[acp] in the cytosol. (3R)-3-Hydroxypalmitoyl-[acyl-carrier-protein] hydro-lyase (EC 2.3.1.86), encoded by gnl_DSMZ_unitig_0_quiver_consensus_1337740_1338132 or gnl_DSMZ_unitig_0_quiver_consensus_1908697_1908185 or gnl_DSMZ_unitig_0_quiver_consensus_2598392_2596794 or gnl_DSMZ_unitig_0_quiver_consensus_3470051_3471631 or gnl_DSMZ_unitig_0_quiver_consensus_4185976_4184468 or gnl_DSMZ_unitig_0_quiver_consensus_4565180_4563594 or gnl_DSMZ_unitig_0_quiver_consensus_5260070_5258406 or gnl_DSMZ_unitig_0_quiver_consensus_5873916_5872237 or gnl_DSMZ_unitig_0_quiver_consensus_835956_836534.
- H+ + NADH + (2E)-Hexadecenoyl-[acp] => NAD + hexadecanoyl-acp in the cytosol. Hexadecanoyl-[acyl-carrier protein]:malonyl-CoA C-acyltransferase(decarboxylating, oxoacyl- and enoyl-reducing) (EC 2.3.1.86), encoded by gnl_DSMZ_unitig_0_quiver_consensus_2598392_2596794 or gnl_DSMZ_unitig_0_quiver_consensus_2883828_2885018 or gnl_DSMZ_unitig_0_quiver_consensus_3470051_3471631 or gnl_DSMZ_unitig_0_quiver_consensus_4185976_4184468 or gnl_DSMZ_unitig_0_quiver_consensus_4565180_4563594 or gnl_DSMZ_unitig_0_quiver_consensus_5260070_5258406 or gnl_DSMZ_unitig_0_quiver_consensus_5873916_5872237 or gnl_DSMZ_unitig_0_quiver_consensus_835956_836534.
- H+ + NADH + (2E)-Hexadecenoyl-[acp] => NAD + Palmitoyl-ACP in the cytosol. trans hexadecenoyl-[acp] reductase (EC 1.3.1.9), encoded by gnl_DSMZ_unitig_0_quiver_consensus_2883828_2885018.
- H+ + Malonyl-acyl-carrierprotein- + Palmitoyl-ACP => CO2 + ACP + 3-Oxooctadecanoyl-[acyl-carrier protein] in the cytosol. 3-oxoacyl-[acyl-carrier-protein] synthase (n-C18:0) (EC 2.3.1.179, 2.3.1.41), encoded by gnl_DSMZ_unitig_0_quiver_consensus_1908170_1906956 or gnl_DSMZ_unitig_0_quiver_consensus_1968596_1969837 or gnl_DSMZ_unitig_0_quiver_consensus_3985814_3987070 or gnl_DSMZ_unitig_0_quiver_consensus_545906_544686.
- H+ + NADPH + 3-Oxooctadecanoyl-[acyl-carrier protein] <=> NADP + R-3-Hydroxyoctadecanoyl-acyl-carrierprotein- in the cytosol. 3-oxoacyl-[acyl-carrier-protein] reductase (n-C18:0) (EC 1.1.1.100), encoded by gnl_DSMZ_unitig_0_quiver_consensus_1967312_1968049.
- R-3-Hydroxyoctadecanoyl-acyl-carrierprotein- => H2O + trans-octadec-2-enoyl-[acyl-carrier protein] in the cytosol. 3-hydroxyacyl-[acyl-carrier-protein] dehydratase (n-C18:0) (EC 4.2.1.59, 4.2.1.58, 4.2.1.60, 4.2.1.61), encoded by gnl_DSMZ_unitig_0_quiver_consensus_1337740_1338132 or gnl_DSMZ_unitig_0_quiver_consensus_1908697_1908185.
- H+ + NADPH + (2E)-Hexadecenoyl-[acp] <=> NADP + Palmitoyl-ACP in the cytosol. trans hexadecenoyl-[acp] reductase (NADPH, B-specific) (EC 1.3.1.10, 1.3.1.104, 1.3.1.39), no gene assigned.
- (R)-3-Hydroxyoctanoyl-[acyl-carrier protein] => H2O + (2E)-Octenoyl-[acp] in the cytosol. (3R)-3-Hydroxybutanoyl-[acyl-carrier-protein] hydro-lyase (EC 2.3.1.86), encoded by gnl_DSMZ_unitig_0_quiver_consensus_1337740_1338132 or gnl_DSMZ_unitig_0_quiver_consensus_1908697_1908185 or gnl_DSMZ_unitig_0_quiver_consensus_2598392_2596794 or gnl_DSMZ_unitig_0_quiver_consensus_3470051_3471631 or gnl_DSMZ_unitig_0_quiver_consensus_4185976_4184468 or gnl_DSMZ_unitig_0_quiver_consensus_4565180_4563594 or gnl_DSMZ_unitig_0_quiver_consensus_5260070_5258406 or gnl_DSMZ_unitig_0_quiver_consensus_5873916_5872237 or gnl_DSMZ_unitig_0_quiver_consensus_835956_836534.
- H+ + NADH + (2E)-Octenoyl-[acp] => NAD + Octanoyl-ACP in the cytosol. Octanoyl-[acyl-carrier protein]:malonyl-CoA C-acyltransferase(decarboxylating, oxoacyl- and enoyl-reducing) (EC 2.3.1.86), encoded by gnl_DSMZ_unitig_0_quiver_consensus_2598392_2596794 or gnl_DSMZ_unitig_0_quiver_consensus_2883828_2885018 or gnl_DSMZ_unitig_0_quiver_consensus_3470051_3471631 or gnl_DSMZ_unitig_0_quiver_consensus_4185976_4184468 or gnl_DSMZ_unitig_0_quiver_consensus_4565180_4563594 or gnl_DSMZ_unitig_0_quiver_consensus_5260070_5258406 or gnl_DSMZ_unitig_0_quiver_consensus_5873916_5872237 or gnl_DSMZ_unitig_0_quiver_consensus_835956_836534.
- H+ + Octanoyl-ACP + Malonyl-acyl-carrierprotein- => CO2 + 3-oxodecanoyl-acp + ACP in the cytosol. Octanoyl-[acyl-carrier protein]:malonyl-[acyl-carrier-protein] C-acyltransferase (decarboxylating) (EC 2.3.1.86), encoded by gnl_DSMZ_unitig_0_quiver_consensus_1908170_1906956 or gnl_DSMZ_unitig_0_quiver_consensus_1968596_1969837 or gnl_DSMZ_unitig_0_quiver_consensus_2598392_2596794 or gnl_DSMZ_unitig_0_quiver_consensus_3470051_3471631 or gnl_DSMZ_unitig_0_quiver_consensus_3985814_3987070 or gnl_DSMZ_unitig_0_quiver_consensus_4185976_4184468 or gnl_DSMZ_unitig_0_quiver_consensus_4565180_4563594 or gnl_DSMZ_unitig_0_quiver_consensus_5260070_5258406 or gnl_DSMZ_unitig_0_quiver_consensus_545906_544686 or gnl_DSMZ_unitig_0_quiver_consensus_5873916_5872237 or gnl_DSMZ_unitig_0_quiver_consensus_835956_836534.
- H+ + NADPH + 3-oxodecanoyl-acp => NADP + (R)-3-Hydroxydecanoyl-[acyl-carrier protein] in the cytosol. (3R)-3-Hydroxydecanoyl-[acyl-carrier-protein]:NADP+ oxidoreductase (EC 2.3.1.86), encoded by gnl_DSMZ_unitig_0_quiver_consensus_1967312_1968049 or gnl_DSMZ_unitig_0_quiver_consensus_2598392_2596794 or gnl_DSMZ_unitig_0_quiver_consensus_3470051_3471631 or gnl_DSMZ_unitig_0_quiver_consensus_4185976_4184468 or gnl_DSMZ_unitig_0_quiver_consensus_4565180_4563594 or gnl_DSMZ_unitig_0_quiver_consensus_5260070_5258406 or gnl_DSMZ_unitig_0_quiver_consensus_5873916_5872237 or gnl_DSMZ_unitig_0_quiver_consensus_835956_836534.
- (R)-3-Hydroxydecanoyl-[acyl-carrier protein] <=> H2O + (2E)-Decenoyl-[acp] in the cytosol. (3R)-3-Hydroxybutanoyl-[acyl-carrier-protein] hydro-lyase (EC 2.3.1.86), encoded by gnl_DSMZ_unitig_0_quiver_consensus_1337740_1338132 or gnl_DSMZ_unitig_0_quiver_consensus_1908697_1908185 or gnl_DSMZ_unitig_0_quiver_consensus_2598392_2596794 or gnl_DSMZ_unitig_0_quiver_consensus_3470051_3471631 or gnl_DSMZ_unitig_0_quiver_consensus_4185976_4184468 or gnl_DSMZ_unitig_0_quiver_consensus_4565180_4563594 or gnl_DSMZ_unitig_0_quiver_consensus_5260070_5258406 or gnl_DSMZ_unitig_0_quiver_consensus_5873916_5872237 or gnl_DSMZ_unitig_0_quiver_consensus_835956_836534.
- H+ + NADH + (2E)-Decenoyl-[acp] => NAD + Decanoyl-ACP in the cytosol. Decanoyl-[acyl-carrier protein]:malonyl-CoA C-acyltransferase(decarboxylating, oxoacyl- and enoyl-reducing) (EC 2.3.1.86), encoded by gnl_DSMZ_unitig_0_quiver_consensus_2598392_2596794 or gnl_DSMZ_unitig_0_quiver_consensus_2883828_2885018 or gnl_DSMZ_unitig_0_quiver_consensus_3470051_3471631 or gnl_DSMZ_unitig_0_quiver_consensus_4185976_4184468 or gnl_DSMZ_unitig_0_quiver_consensus_4565180_4563594 or gnl_DSMZ_unitig_0_quiver_consensus_5260070_5258406 or gnl_DSMZ_unitig_0_quiver_consensus_5873916_5872237 or gnl_DSMZ_unitig_0_quiver_consensus_835956_836534.
- H+ + Decanoyl-ACP + Malonyl-acyl-carrierprotein- => CO2 + 3-oxododecanoyl-acp + ACP in the cytosol. Decanoyl-[acyl-carrier protein]:malonyl-[acyl-carrier-protein] C-acyltransferase (decarboxylating) (EC 2.3.1.86), encoded by gnl_DSMZ_unitig_0_quiver_consensus_1908170_1906956 or gnl_DSMZ_unitig_0_quiver_consensus_1968596_1969837 or gnl_DSMZ_unitig_0_quiver_consensus_2598392_2596794 or gnl_DSMZ_unitig_0_quiver_consensus_3470051_3471631 or gnl_DSMZ_unitig_0_quiver_consensus_3985814_3987070 or gnl_DSMZ_unitig_0_quiver_consensus_4185976_4184468 or gnl_DSMZ_unitig_0_quiver_consensus_4565180_4563594 or gnl_DSMZ_unitig_0_quiver_consensus_5260070_5258406 or gnl_DSMZ_unitig_0_quiver_consensus_545906_544686 or gnl_DSMZ_unitig_0_quiver_consensus_5873916_5872237 or gnl_DSMZ_unitig_0_quiver_consensus_835956_836534.
- NADP + D-3-Hydroxydodecanoyl-[acp] <=> H+ + NADPH + 3-oxododecanoyl-acp in the cytosol. (3R)-3-Hydroxydodecanoyl-[acyl-carrier-protein]:NADP+ oxidoreductase (EC 2.3.1.86), encoded by gnl_DSMZ_unitig_0_quiver_consensus_1967312_1968049 or gnl_DSMZ_unitig_0_quiver_consensus_2598392_2596794 or gnl_DSMZ_unitig_0_quiver_consensus_3470051_3471631 or gnl_DSMZ_unitig_0_quiver_consensus_4185976_4184468 or gnl_DSMZ_unitig_0_quiver_consensus_4565180_4563594 or gnl_DSMZ_unitig_0_quiver_consensus_5260070_5258406 or gnl_DSMZ_unitig_0_quiver_consensus_5873916_5872237 or gnl_DSMZ_unitig_0_quiver_consensus_835956_836534.
- H+ + NADPH + (2E)-Octenoyl-[acp] => NADP + Octanoyl-ACP in the cytosol. Octanoyl-[acyl-carrier protein]:malonyl-CoA C-acyltransferase(decarboxylating, oxoacyl- and enoyl-reducing and thioester-hydrolysing) (EC 2.3.1.86, 2.3.1.85), encoded by gnl_DSMZ_unitig_0_quiver_consensus_2598392_2596794 or gnl_DSMZ_unitig_0_quiver_consensus_3470051_3471631 or gnl_DSMZ_unitig_0_quiver_consensus_4185976_4184468 or gnl_DSMZ_unitig_0_quiver_consensus_4565180_4563594 or gnl_DSMZ_unitig_0_quiver_consensus_5260070_5258406 or gnl_DSMZ_unitig_0_quiver_consensus_5873916_5872237 or gnl_DSMZ_unitig_0_quiver_consensus_835956_836534.
- HMA <=> H2O + (2E)-Tetradecenoyl-[acp] in the cytosol. (3R)-3-Hydroxypalmitoyl-[acyl-carrier-protein] hydro-lyase (EC 2.3.1.86), encoded by gnl_DSMZ_unitig_0_quiver_consensus_1337740_1338132 or gnl_DSMZ_unitig_0_quiver_consensus_1908697_1908185 or gnl_DSMZ_unitig_0_quiver_consensus_2598392_2596794 or gnl_DSMZ_unitig_0_quiver_consensus_3470051_3471631 or gnl_DSMZ_unitig_0_quiver_consensus_4185976_4184468 or gnl_DSMZ_unitig_0_quiver_consensus_4565180_4563594 or gnl_DSMZ_unitig_0_quiver_consensus_5260070_5258406 or gnl_DSMZ_unitig_0_quiver_consensus_5873916_5872237 or gnl_DSMZ_unitig_0_quiver_consensus_835956_836534.
- H+ + NADH + (2E)-Tetradecenoyl-[acp] => NAD + Myristoyl-ACP in the cytosol. Tetradecanoyl-[acyl-carrier protein]:malonyl-CoA C-acyltransferase(decarboxylating, oxoacyl- and enoyl-reducing) (EC 2.3.1.86), encoded by gnl_DSMZ_unitig_0_quiver_consensus_2598392_2596794 or gnl_DSMZ_unitig_0_quiver_consensus_2883828_2885018 or gnl_DSMZ_unitig_0_quiver_consensus_3470051_3471631 or gnl_DSMZ_unitig_0_quiver_consensus_4185976_4184468 or gnl_DSMZ_unitig_0_quiver_consensus_4565180_4563594 or gnl_DSMZ_unitig_0_quiver_consensus_5260070_5258406 or gnl_DSMZ_unitig_0_quiver_consensus_5873916_5872237 or gnl_DSMZ_unitig_0_quiver_consensus_835956_836534.
- H+ + Myristoyl-ACP + Malonyl-acyl-carrierprotein- => CO2 + 3-oxohexadecanoyl-acp + ACP in the cytosol. Tetradecanoyl-[acyl-carrier protein]:malonyl-[acyl-carrier-protein] C-acyltransferase (decarboxylating) (EC 2.3.1.86), encoded by gnl_DSMZ_unitig_0_quiver_consensus_1908170_1906956 or gnl_DSMZ_unitig_0_quiver_consensus_1968596_1969837 or gnl_DSMZ_unitig_0_quiver_consensus_2598392_2596794 or gnl_DSMZ_unitig_0_quiver_consensus_3470051_3471631 or gnl_DSMZ_unitig_0_quiver_consensus_3985814_3987070 or gnl_DSMZ_unitig_0_quiver_consensus_4185976_4184468 or gnl_DSMZ_unitig_0_quiver_consensus_4565180_4563594 or gnl_DSMZ_unitig_0_quiver_consensus_5260070_5258406 or gnl_DSMZ_unitig_0_quiver_consensus_545906_544686 or gnl_DSMZ_unitig_0_quiver_consensus_5873916_5872237 or gnl_DSMZ_unitig_0_quiver_consensus_835956_836534.
- NADP + R-3-hydroxypalmitoyl-acyl-carrierprotein- <=> H+ + NADPH + 3-oxohexadecanoyl-acp in the cytosol. (3R)-3-Hydroxypalmitoyl-[acyl-carrier-protein]:NADP+ oxidoreductase (EC 2.3.1.86), encoded by gnl_DSMZ_unitig_0_quiver_consensus_1967312_1968049 or gnl_DSMZ_unitig_0_quiver_consensus_2598392_2596794 or gnl_DSMZ_unitig_0_quiver_consensus_3470051_3471631 or gnl_DSMZ_unitig_0_quiver_consensus_4185976_4184468 or gnl_DSMZ_unitig_0_quiver_consensus_4565180_4563594 or gnl_DSMZ_unitig_0_quiver_consensus_5260070_5258406 or gnl_DSMZ_unitig_0_quiver_consensus_5873916_5872237 or gnl_DSMZ_unitig_0_quiver_consensus_835956_836534.
- NADP + (R)-3-Hydroxybutanoyl-[acyl-carrier protein] <=> H+ + NADPH + Acetoacetyl-ACP in the cytosol. (3R)-3-Hydroxybutanoyl-[acyl-carrier protein]:NADP+ oxidoreductase (EC 2.3.1.86), encoded by gnl_DSMZ_unitig_0_quiver_consensus_1967312_1968049 or gnl_DSMZ_unitig_0_quiver_consensus_2598392_2596794 or gnl_DSMZ_unitig_0_quiver_consensus_3470051_3471631 or gnl_DSMZ_unitig_0_quiver_consensus_4185976_4184468 or gnl_DSMZ_unitig_0_quiver_consensus_4565180_4563594 or gnl_DSMZ_unitig_0_quiver_consensus_5260070_5258406 or gnl_DSMZ_unitig_0_quiver_consensus_5873916_5872237 or gnl_DSMZ_unitig_0_quiver_consensus_835956_836534.
- H+ + Malonyl-acyl-carrierprotein- + Acetyl-ACP => CO2 + Acetoacetyl-ACP + ACP in the cytosol. Acyl-[acyl-carrier-protein]:malonyl-[acyl-carrier-protein] C-acyltransferase (decarboxylating) (EC 2.3.1.86), encoded by gnl_DSMZ_unitig_0_quiver_consensus_1908170_1906956 or gnl_DSMZ_unitig_0_quiver_consensus_1968596_1969837 or gnl_DSMZ_unitig_0_quiver_consensus_2598392_2596794 or gnl_DSMZ_unitig_0_quiver_consensus_3470051_3471631 or gnl_DSMZ_unitig_0_quiver_consensus_3985814_3987070 or gnl_DSMZ_unitig_0_quiver_consensus_4185976_4184468 or gnl_DSMZ_unitig_0_quiver_consensus_4565180_4563594 or gnl_DSMZ_unitig_0_quiver_consensus_5260070_5258406 or gnl_DSMZ_unitig_0_quiver_consensus_545906_544686 or gnl_DSMZ_unitig_0_quiver_consensus_5873916_5872237 or gnl_DSMZ_unitig_0_quiver_consensus_835956_836534.
- H+ + NADPH + (2E)-Dodecenoyl-[acp] => NADP + Dodecanoyl-ACP in the cytosol. Dodecanoyl-[acyl-carrier protein]: malonyl-CoA C-acyltransferase(decarboxylating, oxoacyl- and enoyl-reducing and thioester-hydrolysing) (EC 2.3.1.86, 2.3.1.85), encoded by gnl_DSMZ_unitig_0_quiver_consensus_2598392_2596794 or gnl_DSMZ_unitig_0_quiver_consensus_3470051_3471631 or gnl_DSMZ_unitig_0_quiver_consensus_4185976_4184468 or gnl_DSMZ_unitig_0_quiver_consensus_4565180_4563594 or gnl_DSMZ_unitig_0_quiver_consensus_5260070_5258406 or gnl_DSMZ_unitig_0_quiver_consensus_5873916_5872237 or gnl_DSMZ_unitig_0_quiver_consensus_835956_836534.
- H+ + NADH + trans-2,3-Dehydroacyl-[acyl-carrier protein] => NAD + Acyl-[acyl-carrier protein] in the cytosol. acyl-[acyl-carrier-protein]:NAD+ oxidoreductase (EC 1.3.1.9), encoded by gnl_DSMZ_unitig_0_quiver_consensus_2883828_2885018.
- H+ + NADPH + trans-2,3-Dehydroacyl-[acyl-carrier protein] => NADP + Acyl-[acyl-carrier protein] in the cytosol. Acyl-[acyl-carrier protein]:NADP+ oxidoreductase (A-specific) (EC 1.3.1.10, 1.3.1.104, 1.3.1.39), no gene assigned.
- R-3-hydroxypalmitoyl-acyl-carrierprotein- <=> H2O + 2-Hexadecenoyl-[acyl-carrier protein] in the cytosol. (3R)-3-Hydroxypalmitoyl-[acyl-carrier protein] hydro-lyase (EC 4.2.1.59, 4.2.1.58, 4.2.1.60, 4.2.1.61), encoded by gnl_DSMZ_unitig_0_quiver_consensus_1337740_1338132 or gnl_DSMZ_unitig_0_quiver_consensus_1908697_1908185.
- H+ + NADH + (2E)-Octadecenoyl-[acp] => NAD + Stearoyl-[acyl-carrier protein] in the cytosol. rxn07579 (EC 1.3.1.9), encoded by gnl_DSMZ_unitig_0_quiver_consensus_2883828_2885018.
- H+ + Malonyl-acyl-carrierprotein- + cis-dec-3-enoyl-[acyl-carrier protein] => CO2 + ACP + 3-oxo-cis-dodec-5-enoyl-[acyl-carrier protein] in the cytosol. 3-oxoacyl-[acyl-carrier-protein] synthase (n-C12:1) (EC 2.3.1.179, 2.3.1.41), encoded by gnl_DSMZ_unitig_0_quiver_consensus_1908170_1906956 or gnl_DSMZ_unitig_0_quiver_consensus_1968596_1969837 or gnl_DSMZ_unitig_0_quiver_consensus_3985814_3987070 or gnl_DSMZ_unitig_0_quiver_consensus_545906_544686.
- H+ + NADPH + 3-oxo-cis-dodec-5-enoyl-[acyl-carrier protein] <=> NADP + (R)-3-hydroxy-cis-dodec-5-enoyl-[acyl-carrier protein] in the cytosol. 3-oxoacyl-[acyl-carrier-protein] reductase (n-C12:1) (EC 1.1.1.100), encoded by gnl_DSMZ_unitig_0_quiver_consensus_1967312_1968049.
- (R)-3-hydroxy-cis-dodec-5-enoyl-[acyl-carrier protein] => H2O + trans-3-cis-5-dodecenoyl-[acyl-carrier protein] in the cytosol. 3-hydroxyacyl-[acyl-carrier-protein] dehydratase (n-C12:1) (EC 4.2.1.59, 4.2.1.58, 4.2.1.60, 4.2.1.61), encoded by gnl_DSMZ_unitig_0_quiver_consensus_1337740_1338132 or gnl_DSMZ_unitig_0_quiver_consensus_1908697_1908185.
- H+ + NADH + trans-3-cis-5-dodecenoyl-[acyl-carrier protein] <=> NAD + cis-dodec-5-enoyl-[acyl-carrier protein] in the cytosol. enoyl-[acyl-carrier-protein] reductase (NADH) (n-C12:1) (EC 1.3.1.9), encoded by gnl_DSMZ_unitig_0_quiver_consensus_2883828_2885018.
- H+ + Malonyl-acyl-carrierprotein- + cis-dodec-5-enoyl-[acyl-carrier protein] => CO2 + ACP + 3-oxo-cis-myristol-7-eoyl-[acyl-carrier protein] in the cytosol. 3-oxoacyl-[acyl-carrier-protein] synthase (n-C14:1) (EC 2.3.1.179, 2.3.1.41), encoded by gnl_DSMZ_unitig_0_quiver_consensus_1908170_1906956 or gnl_DSMZ_unitig_0_quiver_consensus_1968596_1969837 or gnl_DSMZ_unitig_0_quiver_consensus_3985814_3987070 or gnl_DSMZ_unitig_0_quiver_consensus_545906_544686.
- H+ + NADPH + 3-oxo-cis-myristol-7-eoyl-[acyl-carrier protein] <=> NADP + (R)-3-hydroxy-cis-myristol-7-eoyl-[acyl-carrier protein] in the cytosol. 3-oxoacyl-[acyl-carrier-protein] reductase (n-C14:1) (EC 1.1.1.100), encoded by gnl_DSMZ_unitig_0_quiver_consensus_1967312_1968049.
- (R)-3-hydroxy-cis-myristol-7-eoyl-[acyl-carrier protein] => H2O + trans-3-cis-7-myristoleoyl-[acyl-carrier protein] in the cytosol. 3-hydroxyacyl-[acyl-carrier-protein] dehydratase (n-C14:1) (EC 4.2.1.59, 4.2.1.58, 4.2.1.60, 4.2.1.61), encoded by gnl_DSMZ_unitig_0_quiver_consensus_1337740_1338132 or gnl_DSMZ_unitig_0_quiver_consensus_1908697_1908185.
- H+ + NADH + trans-3-cis-7-myristoleoyl-[acyl-carrier protein] <=> NAD + Tetradecenoyl-ACP in the cytosol. enoyl-[acyl-carrier-protein] reductase (NADH) (n-C14:1) (EC 1.3.1.9), encoded by gnl_DSMZ_unitig_0_quiver_consensus_2883828_2885018.
- H+ + Malonyl-acyl-carrierprotein- + Tetradecenoyl-ACP => CO2 + ACP + 3-oxo-cis-palm-9-eoyl-[acyl-carrier protein] in the cytosol. 3-oxoacyl-[acyl-carrier-protein] synthase (n-C16:1) (EC 2.3.1.179, 2.3.1.41), encoded by gnl_DSMZ_unitig_0_quiver_consensus_1908170_1906956 or gnl_DSMZ_unitig_0_quiver_consensus_1968596_1969837 or gnl_DSMZ_unitig_0_quiver_consensus_3985814_3987070 or gnl_DSMZ_unitig_0_quiver_consensus_545906_544686.
- H+ + NADPH + 3-oxo-cis-palm-9-eoyl-[acyl-carrier protein] <=> NADP + (R)-3-hydroxy-cis-palm-9-eoyl-[acyl-carrier protein] in the cytosol. 3-oxoacyl-[acyl-carrier-protein] reductase (n-C16:1) (EC 1.1.1.100), encoded by gnl_DSMZ_unitig_0_quiver_consensus_1967312_1968049.
- (R)-3-hydroxy-cis-palm-9-eoyl-[acyl-carrier protein] => H2O + trans-3-cis-9-palmitoleoyl-[acyl-carrier protein] in the cytosol. 3-hydroxyacyl-[acyl-carrier-protein] dehydratase (n-C16:1) (EC 4.2.1.59, 4.2.1.58, 4.2.1.60, 4.2.1.61), encoded by gnl_DSMZ_unitig_0_quiver_consensus_1337740_1338132 or gnl_DSMZ_unitig_0_quiver_consensus_1908697_1908185.
- H+ + NADH + trans-3-cis-9-palmitoleoyl-[acyl-carrier protein] <=> NAD + Hexadecenoyl-ACP in the cytosol. enoyl-[acyl-carrier-protein] reductase (NADH) (n-C16:1) (EC 1.3.1.9), encoded by gnl_DSMZ_unitig_0_quiver_consensus_2883828_2885018.
- H+ + Malonyl-acyl-carrierprotein- + Hexadecenoyl-ACP => CO2 + ACP + 3-oxo-cis-vacc-11-enoyl-[acyl-carrier protein] in the cytosol. 3-oxoacyl-[acyl-carrier-protein] synthase (n-C18:1) (EC 2.3.1.179, 2.3.1.41), encoded by gnl_DSMZ_unitig_0_quiver_consensus_1908170_1906956 or gnl_DSMZ_unitig_0_quiver_consensus_1968596_1969837 or gnl_DSMZ_unitig_0_quiver_consensus_3985814_3987070 or gnl_DSMZ_unitig_0_quiver_consensus_545906_544686.
- H+ + NADPH + 3-oxo-cis-vacc-11-enoyl-[acyl-carrier protein] <=> NADP + (R)-3-hydroxy-cis-vacc-11-enoyl-[acyl-carrier protein] in the cytosol. 3-oxoacyl-[acyl-carrier-protein] reductase (n-C18:1) (EC 1.1.1.100), encoded by gnl_DSMZ_unitig_0_quiver_consensus_1967312_1968049.
- (R)-3-hydroxy-cis-vacc-11-enoyl-[acyl-carrier protein] => H2O + trans-3-cis-11-vacceoyl-[acyl-carrier protein] in the cytosol. 3-hydroxyacyl-[acyl-carrier-protein] dehydratase (n-C18:1) (EC 4.2.1.59, 4.2.1.58, 4.2.1.60, 4.2.1.61), encoded by gnl_DSMZ_unitig_0_quiver_consensus_1337740_1338132 or gnl_DSMZ_unitig_0_quiver_consensus_1908697_1908185.
- H+ + NADH + trans-3-cis-11-vacceoyl-[acyl-carrier protein] <=> NAD + Octadecenoyl-ACP in the cytosol. enoyl-[acyl-carrier-protein] reductase (NADH) (n-C18:1) (EC 1.3.1.9), encoded by gnl_DSMZ_unitig_0_quiver_consensus_2883828_2885018.
- 12 H+ + 8 NADPH + 4 Malonyl-acyl-carrierprotein- + Iso-C6:0 ACP => 4 H2O + 4 CO2 + 8 NADP + 4 ACP + Iso-C14:0 ACP in the cytosol. b-ketoacyl synthetase (Iso-C14:0) (EC 2.3.1.179, 2.3.1.41), encoded by gnl_DSMZ_unitig_0_quiver_consensus_1908170_1906956 or gnl_DSMZ_unitig_0_quiver_consensus_1968596_1969837 or gnl_DSMZ_unitig_0_quiver_consensus_3985814_3987070 or gnl_DSMZ_unitig_0_quiver_consensus_545906_544686.
- 12 H+ + 8 NADPH + 4 Malonyl-acyl-carrierprotein- + Iso-C7:0 ACP => 4 H2O + 4 CO2 + 8 NADP + 4 ACP + iso-C15:0 ACP in the cytosol. b-ketoacyl synthetase (Iso-C15:0) (EC 2.3.1.179, 2.3.1.41), encoded by gnl_DSMZ_unitig_0_quiver_consensus_1908170_1906956 or gnl_DSMZ_unitig_0_quiver_consensus_1968596_1969837 or gnl_DSMZ_unitig_0_quiver_consensus_3985814_3987070 or gnl_DSMZ_unitig_0_quiver_consensus_545906_544686.
- 15 H+ + 10 NADPH + 5 Malonyl-acyl-carrierprotein- + Fatty Acid (n-C5:0 ACP) => 5 H2O + 5 CO2 + 10 NADP + 5 ACP + pentadecanoyl-ACP (n-C15:0ACP) in the cytosol. b-ketoacyl synthetase (C15:0) (EC 2.3.1.179, 2.3.1.41), encoded by gnl_DSMZ_unitig_0_quiver_consensus_1908170_1906956 or gnl_DSMZ_unitig_0_quiver_consensus_1968596_1969837 or gnl_DSMZ_unitig_0_quiver_consensus_3985814_3987070 or gnl_DSMZ_unitig_0_quiver_consensus_545906_544686.
- 15 H+ + 10 NADPH + 5 Malonyl-acyl-carrierprotein- + Iso-C6:0 ACP => 5 H2O + 5 CO2 + 10 NADP + 5 ACP + Iso-C16:0 ACP in the cytosol. b-ketoacyl synthetase (Iso-C16:0) (EC 2.3.1.179, 2.3.1.41), encoded by gnl_DSMZ_unitig_0_quiver_consensus_1908170_1906956 or gnl_DSMZ_unitig_0_quiver_consensus_1968596_1969837 or gnl_DSMZ_unitig_0_quiver_consensus_3985814_3987070 or gnl_DSMZ_unitig_0_quiver_consensus_545906_544686.
- 18 H+ + 12 NADPH + 6 Malonyl-acyl-carrierprotein- + Fatty Acid (n-C5:0 ACP) => 6 H2O + 6 CO2 + 12 NADP + 6 ACP + heptadecanoyl-ACP (n-C17:0ACP) in the cytosol. b-ketoacyl synthetase (C17:0) (EC 2.3.1.179, 2.3.1.41), encoded by gnl_DSMZ_unitig_0_quiver_consensus_1908170_1906956 or gnl_DSMZ_unitig_0_quiver_consensus_1968596_1969837 or gnl_DSMZ_unitig_0_quiver_consensus_3985814_3987070 or gnl_DSMZ_unitig_0_quiver_consensus_545906_544686.

Subsystem: fatty acid elongation -- saturated